One subsystem of Model Exported from COBRA Toolbox (hongzhonglu/yeast_GEM_multi_omics_analysis), a genome-scale metabolic model of Saccharomyces cerevisiae S288C: 26 reactions and 15 genes.

1. adenosylmethionine decarboxylase
   H+ + S-adenosyl-L-methionine -> carbon dioxide + S-adenosylmethioninamine  (cytoplasm)
   Genes: SPE2 [YOL052C]

2. spermidine synthase
   putrescine + S-adenosylmethioninamine -> 5'-S-methyl-5'-thioadenosine + H+ + spermidine  (cytoplasm)
   Genes: SPE3 [YPR069C]

3. spermine synthase
   S-adenosylmethioninamine + spermidine -> 5'-S-methyl-5'-thioadenosine + H+ + spermine  (cytoplasm)
   Genes: SPE4 [YLR146C]

4. poylamine oxidase
   H2O + oxygen + spermine -> 3-aminopropanal + hydrogen peroxide + spermidine  (cytoplasm)
   Genes: FMS1 [YMR020W]

5. spermidine acetyltransferase
   acetyl-CoA + spermidine -> coenzyme A + H+ + N(1)-acetylspermidine  (cytoplasm)

6. diamine transaminase
   acetyl-CoA + spermine -> coenzyme A + H+ + N(1)-acetylspermine  (cytoplasm)
   Genes: PAA1 [YDR071C]

7. Aminobutyraldehyde dehydrogenase
   4-aminobutanal + H2O + NAD -> gamma-aminobutyrate + 2 H+ + NADH  (cytoplasm)
   Genes: ALD4 [YOR374W]

8. L-1-pyrroline-3-hydroxy-5-carboxylate dehydrogenase
   1-pyrroline-3-hydroxy-5-carboxylic acid + 2 H2O + NAD <-> erythro-4-hydroxy-L-glutamic acid + H+ + NADH  (cytoplasm)
   Genes: PUT2 [YHR037W]

9. L-4-hydroxyglutamate semialdehyde dehydrogenase
   H2O + L-4-hydroxyglutamic semialdehyde + NAD <-> erythro-4-hydroxy-L-glutamic acid + 2 H+ + NADH  (cytoplasm)
   Genes: PUT2 [YHR037W]

10. L-erythro-4-hydroxyglutamate:2-oxoglutarate aminotransferase
   2-oxoglutarate + erythro-4-hydroxy-L-glutamic acid -> 4-hydroxy-2-oxoglutarate + L-glutamate  (cytoplasm)
   Genes: AAT1 [YKL106W]

11. L-erythro-4-hydroxyglutamate:2-oxoglutarate aminotransferase
   2-oxoglutarate + erythro-4-hydroxy-L-glutamic acid -> 4-hydroxy-2-oxoglutarate + L-glutamate  (cytoplasm)
   Genes: AAT2 [YLR027C]

12. glutamate 5-kinase
   ATP + L-glutamate -> ADP + L-gamma-glutamyl phosphate  (cytoplasm)
   Genes: PRO1 [YDR300C]

13. glutamate-5-semialdehyde dehydrogenase
   H+ + L-gamma-glutamyl phosphate + NADPH -> L-glutamic 5-semialdehyde + NADP(+) + phosphate  (cytoplasm)
   Genes: PRO2 [YOR323C]

14. L-glutamate 5-semialdehyde dehydratase
   L-glutamic 5-semialdehyde <-> 1-pyrroline-5-carboxylate + H+ + H2O  (cytoplasm)

15. pyrroline-5-carboxylate reductase
   1-pyrroline-5-carboxylate + 2 H+ + NADPH -> L-proline + NADP(+)  (cytoplasm)
   Genes: PRO3 [YER023W]

16. 4-Aminobutyraldehyde:NAD+ oxidoreductase
   4-aminobutanal + H2O + NADP(+) <-> gamma-aminobutyrate + 2 H+ + NADPH  (cytoplasm)
   Genes: HFD1 [YMR110C]
   Note: added after new annotation (PR #142)

17. L-erythro-4-hydroxyglutamate:2-oxoglutarate aminotransferase
   2-oxoglutarate + erythro-4-hydroxy-L-glutamic acid -> 4-hydroxy-2-oxoglutarate + L-glutamate  (cytoplasm)
   Genes: AAT2 [YLR027C]

18. ornithine decarboxylase
   H+ + ornithine -> carbon dioxide + putrescine  (cytoplasm)
   Genes: SPE1 [YKL184W]

19. ornithine transaminase
   2-oxoglutarate + ornithine -> L-glutamate + L-glutamic 5-semialdehyde  (cytoplasm)
   Genes: CAR2 [YLR438W]

20. L-1-pyrroline-3-hydroxy-5-carboxylate spontaneous conversion to L-4-hydroxyglutamate semialdehyde
   1-pyrroline-3-hydroxy-5-carboxylic acid + H+ + H2O -> L-4-hydroxyglutamic semialdehyde  (cytoplasm)

21. 4-aminobutanal:NAD+ 1-oxidoreductase; 4-aminobutyraldehyde:NAD+ oxidoreductase
   4-aminobutanal + H2O + NAD -> gamma-aminobutyrate + 2 H+ + NADH  (cytoplasm)
   Genes: HFD1 [YMR110C]
   Note: added after new annotation (PR #142)

22. N4-Acetylaminobutanal:NAD+ oxidoreductase
   H2O + NAD + N4-Acetylaminobutanal <-> 2 H+ + NADH + 4-Acetamidobutanoate  (cytoplasm)
   Genes: HFD1 [YMR110C]
   Note: added after new annotation (PR #142)

23. R07420
   N-phosphocreatine -> phosphate + creatinine  (cytoplasm)

24. ATP:L-arginine Nomega-phosphotransferase
   ADP + H+ + N(omega)-phospho-L-arginine <-> ATP + L-arginine  (cytoplasm)

25. L-hydroxyproline reductase (NADP)
   1-pyrroline-3-hydroxy-5-carboxylic acid + 2 H+ + NADPH -> NADP(+) + trans-4-hydroxy-L-proline  (cytoplasm)
   Genes: PRO3 [YER023W]

26. trans-4-hydroxy-L-proline dehydrogenase
   NAD + trans-4-hydroxy-L-proline <-> 1-pyrroline-3-hydroxy-5-carboxylic acid + 2 H+ + NADH  (cytoplasm)
   Genes: PRO3 [YER023W]
   Note: New rxns from databases curation (PR #304)

Genes: SPE2, ALD4, PRO1, PRO2, PUT2, AAT2, AAT1, PRO3, SPE1, CAR2, FMS1, SPE3, SPE4, PAA1, HFD1

Subsystem: Arginine and proline metabolism